Organism: Mus musculus
Category: Metabolite Pathway / Metabolic
Propagated by homology from SMP0041512

## Description
A triglyceride (TG, triacylglycerol, TAG, or triacylglyceride) is an ester derived from glycerol and three fatty acids. Triglycerides are the main constituents of body fat in humans and other animals, as well as vegetable fat. They are also present in the blood to enable the bidirectional transference of adipose fat and blood glucose from the liver, and are a major component of human skin oils (Wikipedia). De novo biosynthesis of triglycerides is also known as the phosphatidic acid pathway, and it is mainly associated with the liver and adipose tissue. All membrane-localized enzymes are coloured dark green in the image. First, dihydroxyacetone phosphate (or glycerone phosphate) from glycolysis is used by the cytosolic enzyme glycerol-3-phosphate dehydrogenase [NAD(+)] to synthesize sn-glycerol 3-phosphate. Second, the mitochondrial outer membrane enzyme glycerol-3-phosphate acyltransferase esterifies an acyl-group to the sn-1 position of sn-glycerol 3-phosphate to form 1-acyl-sn-glycerol 3-phosphate (lysophosphatidic acid or LPA). The next three steps are localized to the endoplasmic reticulum membrane. The enzyme 1-acyl-sn-glycerol-3-phosphate acyltransferase converts LPA into phosphatidic acid (1,2-diacyl-sn-glycerol 3-phosphate) by esterifying an acyl-group to the sn-2 position of the glycerol backbone. Next, magnesium-dependent phosphatidate phosphatase catalyzes the conversion of phosphatidic acid into diacylglycerol. Last, the enzyme diacylglycerol O-acyltransferase synthesizes triacylglycerol from diacylglycerol and a fatty acyl-CoA.

## Steps
1. NADH + Dihydroxyacetone phosphate + Hydrogen Ion => NAD + Glycerol 3-phosphate; catalysed by Glycerol-3-phosphate dehydrogenase [NAD(+)], cytoplasmic (Gpd1)
2. Isoheneicosanoyl-CoA + Glycerol 3-phosphate => Coenzyme A + LPA(i-21:0/0:0); catalysed by Glycerol-3-phosphate acyltransferase 1, mitochondrial (Gpam)
3. Transport: LPA(i-21:0/0:0) [Mitochondrial Outer Membrane] => LPA(i-21:0/0:0) [Endoplasmic Reticulum Membrane]
4. Isoheneicosanoyl-CoA + LPA(i-21:0/0:0) => Coenzyme A + PA(i-21:0/i-21:0); catalysed by 1-acyl-sn-glycerol-3-phosphate acyltransferase beta (Agpat2)
5. Water + PA(i-21:0/i-21:0) => DG(i-21:0/i-21:0/0:0) + Phosphate; catalysed by Phosphatidate phosphatase LPIN1 (Lpin1)
6. Isopentadecanoyl-CoA + DG(i-21:0/i-21:0/0:0) => Coenzyme A + TG(i-21:0/i-21:0/i-15:0); catalysed by Diacylglycerol O-acyltransferase 1 (Dgat1)

## Linked pathways
Glycolysis via Dihydroxyacetone phosphate

## Proteins
Diacylglycerol O-acyltransferase 1 (Dgat1, Q9Z2A7); Glycerol-3-phosphate acyltransferase 1, mitochondrial (Gpam, Q61586); Phosphatidate phosphatase LPIN1 (Lpin1, Q91ZP3); 1-acyl-sn-glycerol-3-phosphate acyltransferase beta (Agpat2, Q8K3K7); Glycerol-3-phosphate dehydrogenase [NAD(+)], cytoplasmic (Gpd1, P13707)

## Metabolites
Coenzyme A; DG(i-21:0/i-21:0/0:0); Dihydroxyacetone phosphate; Glycerol 3-phosphate; Hydrogen Ion; Isoheneicosanoyl-CoA; Isopentadecanoyl-CoA; LPA(i-21:0/0:0); NAD; NADH; PA(i-21:0/i-21:0); Phosphate; TG(i-21:0/i-21:0/i-15:0); Water

## References
PMID 8944226, PMID 3027100, PMID 3755721, PMID 3015943, PMID 11792863, PMID 11138012, PMID 16141072

Pathway: De Novo Triacylglycerol Biosynthesis TG(i-21:0/i-21:0/i-15:0) (SMP0104170, PW105210)